Benzoxazinoid biosynthesis in Dehalococcoides sp. (strain GT)
Subsystem of Path2Models BMID000000141828, a genome-scale metabolic model of Dehalococcoides sp. (strain GT). It holds 1 reaction and 4 genes.
The model assigns no subsystems; reactions are grouped by the KEGG pathway of their KEGG reaction, so a group may be only a fragment of its pathway. Arrows are two-way because the pipeline did not curate directions.

- indole + D-glyceraldehyde 3-phosphate <-> (1S,2R)-1-C-(indol-3-yl)glycerol 3-phosphate(2-) in the intracellular. (1S,2R)-1-C-(indol-3-yl)glycerol 3-phosphate D-glyceraldehyde-3-phosphate-lyase (EC 4.1.2.8, 4.2.1.20), encoded by DehalGT_1187 or MetaCyc_GHAK_1232_MONOMER or MetaCyc_GHAK_904_MONOMER or MetaCyc_GHAK_1233_MONOMER.